Glyoxylate Metabolism in an organism or community that the file does not name
Subsystem of bin_35_metaspades (gzampieri/coco_paper), a genome-scale metabolic model of an organism or community that the file does not name. It holds 4 reactions and 2 genes.
The model file names no subsystems; reactions are grouped by the subsystem or pathway that their identifiers have in BiGG, VMH, KEGG or MetaCyc, so a group may be only a fragment of its pathway.

1. Glyoxalate carboligase (GLXCL), EC 4.1.1.47
   2 Glyoxylate + H+ -> 2-Hydroxy-3-oxopropanoate + CO2  (cytosol)
   Genes: bin_35_metaspades__1_14

2. Glycolate dehydrogenase (NAD) (GLYCLTDx), EC 1.1.1.79
   Glyoxylate + H+ + NADH -> Glycolate + NAD+  (cytosol)
   Genes: bin_35_metaspades__1_258

3. Glycolate dehydrogenase (NADP) (GLYCLTDy), EC 1.1.1.79
   Glyoxylate + H+ + NADPH -> Glycolate + NADP+  (cytosol)
   Genes: bin_35_metaspades__1_258

4. OXACOAL, EC 6.2.1.8
   ATP + CoA + Oxalate -> AMP + Oxalyl-CoA + Diphosphate  (cytosol)

Genes: bin_35_metaspades__1_14, bin_35_metaspades__1_258